L-alanine degradation I in an organism or community that the file does not name
Subsystem of B_fragilis_NCTC9343 (cumbof/muODE), a genome-scale metabolic model of an organism or community that the file does not name. It holds 6 reactions and 3 genes.

1. alanine racemase (rxn00283_c0), EC 5.1.1.10, 5.1.1.1
   L-Alanine <-> D-Alanine  (cytosol)
   Genes: NC_003228_3_2040 or NC_003228_3_778 or NC_003228_3_868

2. glutamine racemase (rxn00417_c0), EC 5.1.1.10, 5.1.1.1
   L-Glutamine <-> D-Glutamine  (cytosol)
   Genes: NC_003228_3_2040 or NC_003228_3_778 or NC_003228_3_868

3. serine racemase (rxn00425_c0), EC 5.1.1.10, 5.1.1.1
   L-Serine <-> D-Serine  (cytosol)
   Genes: NC_003228_3_2040 or NC_003228_3_778 or NC_003228_3_868

4. ornithine racemase (rxn00472_c0), EC 5.1.1.10, 5.1.1.1
   Ornithine <-> D-Ornithine  (cytosol)
   Genes: NC_003228_3_2040 or NC_003228_3_778 or NC_003228_3_868

5. 2-Amino-3-mercaptopropionic acid racemase (rxn00652_c0), EC 5.1.1.10, 5.1.1.1
   L-Cysteine <-> D-Cysteine  (cytosol)
   Genes: NC_003228_3_2040 or NC_003228_3_778 or NC_003228_3_868

6. amino-acid racemase (rxn05955_c0), EC 5.1.1.10, 5.1.1.1
   L-Amino acid <-> D-Amino acid  (cytosol)
   Genes: NC_003228_3_2040 or NC_003228_3_778 or NC_003228_3_868

Genes: NC_003228_3_2040, NC_003228_3_778, NC_003228_3_868